A KEGG organism pathway
Organism: Pseudomonas sp. MM213 (Prokaryotes > Bacteria > other Gammaproteobacteria > Pseudomonas)
The steps and any description are KEGG's general ones. This genome's genes are matched to them by orthology.
Only part of this genome's gene assignments is listed here.

Reactions
- dTDP-glucose => dTDP-4-oxo-6-deoxy-D-glucose. dTDP-glucose <=> dTDP-4-oxo-6-deoxy-D-glucose + H2O (R06513, EC 4.2.1.46). Catalysed by dTDP-glucose 4,6-dehydratase: rfbB (K5R88_22445).

The pathway described above: Acarbose and validamycin biosynthesis - Pseudomonas sp. MM213
KEGG pathway psmd00525
Class: Metabolism > Biosynthesis of other secondary metabolites
